Path2Models BMID000000142313: Cysteine and methionine metabolism
Organism: Mycoplasma genitalium M2321
2 reactions and 2 genes.
The model assigns no subsystems; reactions are grouped by the KEGG pathway of their KEGG reaction, so a group may be only a fragment of its pathway. Arrows are two-way because the pipeline did not curate directions.

1. ATP:L-methionine S-adenosyltransferase (MNXR3487_i), EC 2.5.1.6
   H2O + ATP + L-methionine zwitterion <=> diphosphate(3-) + S-adenosyl-L-methionine + phosphate  (intracellular)
   Genes: CM9_00235
   KEGG R00177

2. 3-Mercaptolactate:NAD+ oxidoreductase (MNXR31849_i), EC 1.1.1.27
   H(+) + NADH(2-) + 3-mercaptopyruvate <=> NAD(+) + 3-Mercaptolactate  (intracellular)
   Genes: CM9_02710
   KEGG R03104

Genes: CM9_00235, CM9_02710